GCA_003315195.1 (dienerlab/2026_strain_course): reductive acetyl coenzyme A pathway I (homoacetogenic bacteria)
Organism: an organism or community that the file does not name
4 reactions and 6 genes.

1. Formate:NADP+ oxidoreductase (rxn00103_c0), EC 1.17.1.10
   NADP + Formate => NADPH + CO2  (cytosol)
   Genes: (QNRV01000002_1_130 or QNRV01000042_1_3) and (QNRV01000017_1_49 or QNRV01000042_1_4)
   KEGG R00134; MetaNetX MNXR106403

2. Formate:tetrahydrofolate ligase (ADP-forming) (rxn00690_c0), EC 6.3.4.3
   ATP + Formate + Tetrahydrofolate => Phosphate + ADP + 10-Formyltetrahydrofolate  (cytosol)
   Genes: QNRV01000022_1_18
   KEGG R00943; MetaNetX MNXR99672

3. 5,10-Methenyltetrahydrofolate 5-hydrolase(decyclizing) (rxn01211_c0), EC 3.5.4.9
   H2O + 5-10-Methenyltetrahydrofolate <=> H+ + 10-Formyltetrahydrofolate  (cytosol)
   Genes: QNRV01000040_1_2
   KEGG R01655; MetaNetX MNXR101748

4. 5,10-methylenetetrahydrofolate:NADP+ oxidoreductase (rxn00907_c0), EC 1.5.1.5
   NADP + 5-10-Methylenetetrahydrofolate <=> NADPH + 5-10-Methenyltetrahydrofolate  (cytosol)
   Genes: QNRV01000040_1_2
   KEGG R01220; MetaNetX MNXR101749

Genes: QNRV01000002_1_130, QNRV01000042_1_3, QNRV01000017_1_49, QNRV01000042_1_4, QNRV01000022_1_18, QNRV01000040_1_2